Pathway: Metabolic pathways - Oryza sativa japonica (Japanese rice) (RAPDB) (part 3 of 14)
KEGG pathway dosa01100
Organism: Oryza sativa japonica (Japanese rice) (RAPDB) (Eukaryotes > Plants > Monocots > Grass family)
Genes are placed on KEGG's reference pathway by orthology. The organism may not use every step.

Methionine salvage pathway (module M00034, complete in this genome):
(10) 1,2-Dihydroxy-5-(methylthio)pent-1-en-3-one <=> 4-Methylthio-2-oxobutanoic acid. 1,2-Dihydroxy-5-(methylthio)pent-1-en-3-one + Oxygen <=> 4-Methylthio-2-oxobutanoic acid + Formate (R07364, EC 1.13.11.54). Catalysed by 1,2-dihydroxy-3-keto-5-methylthiopentene dioxygenase: (RAP-DB) Os03g0161800 (Os03g0161800), Os03g0161900, (RAP-DB) Os10g0419400 (Os10g0419400), (RAP-DB) Os10g0419500 (Os10g0419500).
(11) 4-Methylthio-2-oxobutanoic acid => L-Methionine. 4-Methylthio-2-oxobutanoic acid + L-Glutamate <=> L-Methionine + 2-Oxoglutarate (R07396, EC 2.6.1.5). Catalysed by tyrosine aminotransferase: Os02g0302400, (RAP-DB) Os02g0302700 (Os02g0302700), (RAP-DB) Os06g0345200 (Os06g0345200), (RAP-DB) Os11g0552000 (Os11g0552000). Alternatively: L-Glutamine + 4-Methylthio-2-oxobutanoic acid <=> 2-Oxoglutaramate + L-Methionine (R12507, EC 2.6.1.117). Catalysed by L-glutamine---4-(methylsulfanyl)-2-oxobutanoate aminotransferase: (RAP-DB) Os09g0453800 (Os09g0453800).

Heme biosynthesis, plants and bacteria, glutamate => heme (module M00121, complete in this genome):
(1) L-Glutamate <=> L-Glutamyl-tRNA(Glu). tRNA(Glu) + L-Glutamate + ATP <=> L-Glutamyl-tRNA(Glu) + Diphosphate + AMP (R05578, EC 6.1.1.17). Catalysed by glutamyl-tRNA synthetase: Os01g0271200, Os02g0121000, Os10g0369000.
(2) L-Glutamyl-tRNA(Glu) <=> (S)-4-Amino-5-oxopentanoate. L-Glutamyl-tRNA(Glu) + NADPH + H+ <=> (S)-4-Amino-5-oxopentanoate + tRNA(Glu) + NADP+ (R04109, EC 1.2.1.70). Catalysed by glutamyl-tRNA reductase: Os10g0502400.
(3) (S)-4-Amino-5-oxopentanoate <=> 5-Aminolevulinate. 5-Aminolevulinate <=> (S)-4-Amino-5-oxopentanoate (R02272, EC 5.4.3.8). Catalysed by glutamate-1-semialdehyde 2,1-aminomutase: Os08g0532200.
(4) 5-Aminolevulinate <=> Porphobilinogen. 2 5-Aminolevulinate <=> Porphobilinogen + 2 H2O (R00036, EC 4.2.1.24). Catalysed by porphobilinogen synthase: Os06g0704600.
(5) Porphobilinogen <=> Hydroxymethylbilane. 4 Porphobilinogen + H2O <=> Hydroxymethylbilane + 4 Ammonia (R00084, EC 2.5.1.61). Catalysed by hydroxymethylbilane synthase: Os02g0168800.
(6) Hydroxymethylbilane <=> Uroporphyrinogen III. Hydroxymethylbilane <=> Uroporphyrinogen III + H2O (R03165, EC 4.2.1.75). Catalysed by uroporphyrinogen-III synthase: Os03g0186100.
(7) Uroporphyrinogen III <=> Coproporphyrinogen III. Uroporphyrinogen III <=> Coproporphyrinogen III + 4 CO2 (R03197, EC 4.1.1.37). Catalysed by uroporphyrinogen decarboxylase: Os01g0622300, Os03g0337600.
(8) Coproporphyrinogen III <=> Protoporphyrinogen IX. Coproporphyrinogen III + Oxygen <=> Protoporphyrinogen IX + 2 CO2 + 2 H2O (R03220, EC 1.3.3.3). Catalysed by coproporphyrinogen III oxidase: Os04g0610800.
(9) Protoporphyrinogen IX <=> Protoporphyrin. Protoporphyrinogen IX + 3 Oxygen <=> Protoporphyrin + 3 Hydrogen peroxide (R03222, EC 1.3.3.4). Catalysed by protoporphyrinogen/coproporphyrinogen III oxidase: Os01g0286600.
(10) Protoporphyrin <=> Heme. Protoporphyrin + Fe2+ <=> Heme + 2 H+ (R00310, EC 4.98.1.1). Catalysed by protoporphyrin/coproporphyrin ferrochelatase: Os05g0361200, Os09g0297000.

Riboflavin biosynthesis, plants and bacteria, GTP => riboflavin/FMN/FAD (module M00125, complete in this genome):
(1) GTP <=> 2,5-Diamino-6-(5-phospho-D-ribosylamino)pyrimidin-4(3H)-one. GTP + 4 H2O <=> Formate + 2,5-Diamino-6-(5-phospho-D-ribosylamino)pyrimidin-4(3H)-one + 2 Orthophosphate (R00425, EC 3.5.4.25). Catalysed by 3,4-dihydroxy 2-butanone 4-phosphate synthase / GTP cyclohydrolase II: (RAP-DB) Os02g0572400 (Os02g0572400), (RAP-DB) Os05g0460600 (Os05g0460600).
(2) 2,5-Diamino-6-(5-phospho-D-ribosylamino)pyrimidin-4(3H)-one <=> 5-Amino-6-(5'-phosphoribosylamino)uracil. 2,5-Diamino-6-(5-phospho-D-ribosylamino)pyrimidin-4(3H)-one + H2O <=> 5-Amino-6-(5'-phosphoribosylamino)uracil + Ammonia (R03459, EC 3.5.4.26). Catalysed by diaminohydroxyphosphoribosylaminopyrimidine deaminase / 5-amino-6-(5-phosphoribosylamino)uracil reductase: (RAP-DB) Os02g0473000 (Os02g0473000), (RAP-DB) Os03g0117200 (Os03g0117200).
(3) 5-Amino-6-(5'-phosphoribosylamino)uracil <=> 5-Amino-6-(5'-phospho-D-ribitylamino)uracil. 5-Amino-6-(5'-phospho-D-ribitylamino)uracil + NADP+ <=> 5-Amino-6-(5'-phosphoribosylamino)uracil + NADPH + H+ (R03458, EC 1.1.1.193). Catalysed by diaminohydroxyphosphoribosylaminopyrimidine deaminase / 5-amino-6-(5-phosphoribosylamino)uracil reductase: (RAP-DB) Os02g0473000, (RAP-DB) Os03g0117200.
(4) 5-Amino-6-(5'-phospho-D-ribitylamino)uracil <=> 5-Amino-6-(1-D-ribitylamino)uracil. 5-Amino-6-(5'-phospho-D-ribitylamino)uracil + H2O <=> 5-Amino-6-(1-D-ribitylamino)uracil + Orthophosphate (R07280, EC 3.1.3.104). Catalysed by 5-amino-6-(5-phospho-D-ribitylamino)uracil phosphatase: (RAP-DB) Os04g0557000 (Os04g0557000), (RAP-DB) Os09g0569100 (Os09g0569100).
(5) New starting compound: D-Ribulose 5-phosphate <=> L-3,4-Dihydroxybutan-2-one 4-phosphate. D-Ribulose 5-phosphate <=> L-3,4-Dihydroxybutan-2-one 4-phosphate + Formate (R07281, EC 4.1.99.12). Catalysed by 3,4-dihydroxy 2-butanone 4-phosphate synthase / GTP cyclohydrolase II: (RAP-DB) Os02g0572400, (RAP-DB) Os05g0460600.
(6) 5-Amino-6-(1-D-ribitylamino)uracil + L-3,4-Dihydroxybutan-2-one 4-phosphate <=> 6,7-Dimethyl-8-(D-ribityl)lumazine. 5-Amino-6-(1-D-ribitylamino)uracil + L-3,4-Dihydroxybutan-2-one 4-phosphate <=> 6,7-Dimethyl-8-(D-ribityl)lumazine + 2 H2O + Orthophosphate (R04457, EC 2.5.1.78). Catalysed by 6,7-dimethyl-8-ribityllumazine synthase: (RAP-DB) Os04g0497400 (Os04g0497400).
(7) 6,7-Dimethyl-8-(D-ribityl)lumazine <=> Riboflavin. 2 6,7-Dimethyl-8-(D-ribityl)lumazine <=> Riboflavin + 5-Amino-6-(1-D-ribitylamino)uracil (R00066, EC 2.5.1.9). Catalysed by riboflavin synthase: (RAP-DB) Os12g0541000 (Os12g0541000).
(8) Riboflavin <=> FMN. ATP + Riboflavin <=> ADP + FMN (R00549, EC 2.7.1.26). Catalysed by riboflavin kinase / FMN hydrolase: (RAP-DB) Os01g0757900 (Os01g0757900), Os10g0209300, (RAP-DB) Os10g0464400 (Os10g0464400).
(9) FMN <=> FAD. ATP + FMN <=> Diphosphate + FAD (R00161, EC 2.7.7.2). Catalysed by FAD synthetase: (RAP-DB) Os03g0801700 (Os03g0801700).

Leucine degradation, leucine => acetoacetate + acetyl-CoA (module M00036, complete in this genome):
(1) L-Leucine <=> 4-Methyl-2-oxopentanoate. L-Leucine + 2-Oxoglutarate <=> 4-Methyl-2-oxopentanoate + L-Glutamate (R01090, EC 2.6.1.42). Catalysed by branched-chain amino acid aminotransferase: Os03g0106400, Os03g0231600, Os04g0559400, Os05g0558400.
(2) 4-Methyl-2-oxopentanoate + Enzyme N6-(lipoyl)lysine => [Dihydrolipoyllysine-residue (2-methylpropanoyl)transferase] S-(3-methylbutanoyl)dihydrolipoyllysine. 4-Methyl-2-oxopentanoate + Thiamin diphosphate <=> 3-Methyl-1-hydroxybutyl-ThPP + CO2 (R07601, EC 1.2.4.4). Catalysed by 2-oxoisovalerate dehydrogenase E1 component subunit alpha: Os12g0183100; 2-oxoisovalerate dehydrogenase E1 component subunit beta: Os07g0170100. Then: 3-Methyl-1-hydroxybutyl-ThPP + Enzyme N6-(lipoyl)lysine <=> [Dihydrolipoyllysine-residue (2-methylpropanoyl)transferase] S-(3-methylbutanoyl)dihydrolipoyllysine + Thiamin diphosphate (R07602, EC 1.2.4.4). Catalysed by 2-oxoisovalerate dehydrogenase E1 component subunit alpha: Os12g0183100; 2-oxoisovalerate dehydrogenase E1 component subunit beta: Os07g0170100.
(3) [Dihydrolipoyllysine-residue (2-methylpropanoyl)transferase] S-(3-methylbutanoyl)dihydrolipoyllysine <=> 3-Methylbutanoyl-CoA + Enzyme N6-(dihydrolipoyl)lysine. 3-Methylbutanoyl-CoA + Enzyme N6-(dihydrolipoyl)lysine <=> CoA + [Dihydrolipoyllysine-residue (2-methylpropanoyl)transferase] S-(3-methylbutanoyl)dihydrolipoyllysine (R04097, EC 2.3.1.168). Catalysed by 2-oxoisovalerate dehydrogenase E2 component (dihydrolipoyl transacylase): Os01g0314100.
(4) Enzyme N6-(dihydrolipoyl)lysine <=> Enzyme N6-(lipoyl)lysine. Enzyme N6-(dihydrolipoyl)lysine + NAD+ <=> Enzyme N6-(lipoyl)lysine + NADH + H+ (R07618, EC 1.8.1.4). Catalysed by dihydrolipoyl dehydrogenase: Os01g0328700, Os01g0337900.
(5) From the product of step 3: 3-Methylbutanoyl-CoA <=> 3-Methylcrotonyl-CoA. 3-Methylbutanoyl-CoA + FAD <=> 3-Methylcrotonyl-CoA + FADH2 (R04095, EC 1.3.8.4, 1.3.8.7). Catalysed by acyl-CoA dehydrogenase: Os07g0675000; isovaleryl-CoA dehydrogenase: Os05g0125500.
(6) 3-Methylcrotonyl-CoA <=> 3-Methylglutaconyl-CoA. ATP + 3-Methylcrotonyl-CoA + HCO3- <=> ADP + Orthophosphate + 3-Methylglutaconyl-CoA (R04138, EC 6.4.1.4). Catalysed by 3-methylcrotonyl-CoA carboxylase alpha subunit: Os12g0605800; 3-methylcrotonyl-CoA carboxylase beta subunit: Os08g0424200.
(7) 3-Methylglutaconyl-CoA <=> (S)-3-Hydroxy-3-methylglutaryl-CoA. (S)-3-Hydroxy-3-methylglutaryl-CoA <=> 3-Methylglutaconyl-CoA + H2O (R02085, EC 4.2.1.18). Catalysed by methylglutaconyl-CoA hydratase: Os02g0654100.
(8) (S)-3-Hydroxy-3-methylglutaryl-CoA <=> Acetoacetate. (S)-3-Hydroxy-3-methylglutaryl-CoA <=> Acetyl-CoA + Acetoacetate (R01360, EC 4.1.3.4). Catalysed by hydroxymethylglutaryl-CoA lyase: Os01g0269000, Os12g0134000.

Methionine biosynthesis, aspartate => homoserine => methionine (module M00017, complete in this genome):
(1) L-Aspartate <=> 4-Phospho-L-aspartate. ATP + L-Aspartate <=> ADP + 4-Phospho-L-aspartate (R00480, EC 2.7.2.4). Catalysed by aspartate kinase: (RAP-DB) Os01g0927900 (Os01g0927900), (RAP-DB) Os03g0850400 (Os03g0850400), (RAP-DB) Os07g0300900 (Os07g0300900); bifunctional aspartokinase / homoserine dehydrogenase 1: (RAP-DB) Os08g0342400 (Os08g0342400), (RAP-DB) Os09g0294000 (Os09g0294000).
(2) 4-Phospho-L-aspartate <=> L-Aspartate 4-semialdehyde. L-Aspartate 4-semialdehyde + Orthophosphate + NADP+ <=> 4-Phospho-L-aspartate + NADPH + H+ (R02291, EC 1.2.1.11). Catalysed by aspartate-semialdehyde dehydrogenase: (RAP-DB) Os03g0760700 (Os03g0760700).
(3) L-Aspartate 4-semialdehyde <=> L-Homoserine. L-Homoserine + NAD+ <=> L-Aspartate 4-semialdehyde + NADH + H+ (R01773, EC 1.1.1.3). Catalysed by bifunctional aspartokinase / homoserine dehydrogenase 1: (RAP-DB) Os08g0342400, (RAP-DB) Os09g0294000. Alternatively: L-Homoserine + NADP+ <=> L-Aspartate 4-semialdehyde + NADPH + H+ (R01775, EC 1.1.1.3). Catalysed by bifunctional aspartokinase / homoserine dehydrogenase 1: (RAP-DB) Os08g0342400, (RAP-DB) Os09g0294000.
(4) L-Homoserine <=> O-Succinyl-L-homoserine. Reaction R01777. No gene is listed for this step.
(5) O-Succinyl-L-homoserine <=> L-Cystathionine. O-Succinyl-L-homoserine + L-Cysteine <=> L-Cystathionine + Succinate (R03260, EC 2.5.1.48). Catalysed by cystathionine gamma-synthase: (RAP-DB) Os03g0376100 (Os03g0376100), (RAP-DB) Os10g0399200 (Os10g0399200), (RAP-DB) Os10g0399700 (Os10g0399700).
(6) From the product of step 3: L-Homoserine <=> O-Phospho-L-homoserine. ATP + L-Homoserine <=> ADP + O-Phospho-L-homoserine (R01771, EC 2.7.1.39). Catalysed by homoserine kinase: Os02g0831800.
(7) O-Phospho-L-homoserine <=> L-Cystathionine. O-Phospho-L-homoserine + L-Cysteine <=> L-Cystathionine + Orthophosphate (R13363, EC 2.5.1.160). Catalysed by plant cystathionine gamma-synthase: (RAP-DB) Os03g0376100, (RAP-DB) Os10g0399200, (RAP-DB) Os10g0399700.
(8) L-Cystathionine <=> L-Homocysteine. L-Cystathionine + H2O <=> L-Homocysteine + Ammonia + Pyruvate (R01286, EC 4.4.1.13). Catalysed by cysteine-S-conjugate beta-lyase: (RAP-DB) Os06g0175800 (Os06g0175800).
(9) L-Homocysteine <=> L-Methionine. 5-Methyltetrahydropteroyltri-L-glutamate + L-Homocysteine <=> Tetrahydropteroyltri-L-glutamate + L-Methionine (R04405, EC 2.1.1.14). Catalysed by 5-methyltetrahydropteroyltriglutamate--homocysteine methyltransferase: (RAP-DB) Os12g0623900 (Os12g0623900), (RAP-DB) Os12g0624000 (Os12g0624000).

Deoxyribonucleotide biosynthesis, ADP/GDP/CDP/UDP => dATP/dGTP/dCTP/dUTP (module M00053, complete in this genome):
(1) ADP <=> dADP. dADP + Thioredoxin disulfide + H2O <=> Thioredoxin + ADP (R02017, EC 1.17.4.1). Catalysed by ribonucleoside-diphosphate reductase subunit M1: Os06g0168600; ribonucleoside-diphosphate reductase subunit M2: Os06g0127900.
(2) dADP <=> dATP. ATP + dADP <=> ADP + dATP (R01137, EC 2.7.4.6). Catalysed by nucleoside-diphosphate kinase: Os05g0595400, Os07g0492000, Os10g0563700, Os12g0548300.
(3) New starting compound: GDP <=> dGDP. dGDP + Thioredoxin disulfide + H2O <=> GDP + Thioredoxin (R02019, EC 1.17.4.1). Catalysed by ribonucleoside-diphosphate reductase subunit M1: Os06g0168600; ribonucleoside-diphosphate reductase subunit M2: Os06g0127900.
(4) dGDP <=> dGTP. ATP + dGDP <=> ADP + dGTP (R01857, EC 2.7.4.6). Catalysed by nucleoside-diphosphate kinase: Os05g0595400, Os07g0492000, Os10g0563700, Os12g0548300.
(5) New starting compound: CDP <=> dCDP. dCDP + Thioredoxin disulfide + H2O <=> Thioredoxin + CDP (R02024, EC 1.17.4.1). Catalysed by ribonucleoside-diphosphate reductase subunit M1: Os06g0168600; ribonucleoside-diphosphate reductase subunit M2: Os06g0127900.
(6) dCDP <=> dCTP. ATP + dCDP <=> ADP + dCTP (R02326, EC 2.7.4.6). Catalysed by nucleoside-diphosphate kinase: Os05g0595400, Os07g0492000, Os10g0563700, Os12g0548300.
(7) New starting compound: UDP <=> dUDP. dUDP + Thioredoxin disulfide + H2O <=> Thioredoxin + UDP (R02018, EC 1.17.4.1). Catalysed by ribonucleoside-diphosphate reductase subunit M1: Os06g0168600; ribonucleoside-diphosphate reductase subunit M2: Os06g0127900.
(8) dUDP <=> dUTP. ATP + dUDP <=> ADP + dUTP (R02331, EC 2.7.4.6). Catalysed by nucleoside-diphosphate kinase: Os05g0595400, Os07g0492000, Os10g0563700, Os12g0548300.

Citrate cycle, first carbon oxidation, oxaloacetate => 2-oxoglutarate (module M00010, complete in this genome):
(1) Oxaloacetate + Acetyl-CoA <=> Citrate. Citrate + CoA <=> Acetyl-CoA + H2O + Oxaloacetate (R00351, EC 2.3.3.1). Catalysed by citrate synthase: Os02g0194100, Os02g0232400, Os11g0538900.
(2) Citrate <=> Isocitrate. Citrate <=> cis-Aconitate + H2O (R01325, EC 4.2.1.3). Catalysed by aconitate hydratase: Os03g0136900, Os06g0303400. Then: Isocitrate <=> cis-Aconitate + H2O (R01900, EC 4.2.1.3). Catalysed by aconitate hydratase: Os03g0136900, Os06g0303400. Alternatively: Citrate <=> Isocitrate (R01324, EC 4.2.1.3). Catalysed by aconitate hydratase: Os03g0136900, Os06g0303400.
(3) Isocitrate <=> 2-Oxoglutarate. Isocitrate + NADP+ <=> Oxalosuccinate + NADPH + H+ (R01899, EC 1.1.1.42). Catalysed by isocitrate dehydrogenase: (RAP-DB) Os01g0248400 (Os01g0248400), (RAP-DB) Os01g0654500 (Os01g0654500), (RAP-DB) Os04g0508200 (Os04g0508200), (RAP-DB) Os05g0573200 (Os05g0573200). Then: Oxalosuccinate <=> 2-Oxoglutarate + CO2 (R00268, EC 1.1.1.42). Catalysed by isocitrate dehydrogenase: (RAP-DB) Os01g0248400, (RAP-DB) Os01g0654500, (RAP-DB) Os04g0508200, (RAP-DB) Os05g0573200. Alternatively: Isocitrate + NADP+ <=> 2-Oxoglutarate + CO2 + NADPH + H+ (R00267, EC 1.1.1.42). Catalysed by isocitrate dehydrogenase: (RAP-DB) Os01g0248400, (RAP-DB) Os01g0654500, (RAP-DB) Os04g0508200, (RAP-DB) Os05g0573200. Alternatively: Isocitrate + NAD+ <=> 2-Oxoglutarate + CO2 + NADH + H+ (R00709, EC 1.1.1.41). Catalysed by isocitrate dehydrogenase (NAD+): Os01g0276100, Os02g0595500, Os04g0479200.

Ascorbate biosynthesis, plants, fructose-6P => ascorbate (module M00114, complete in this genome):
(1) D-Fructose 6-phosphate <=> D-Mannose 6-phosphate. D-Mannose 6-phosphate <=> D-Fructose 6-phosphate (R00772, EC 5.3.1.8). Catalysed by mannose-6-phosphate isomerase: (RAP-DB) Os01g0127900 (Os01g0127900), Os09g0389000, (RAP-DB) Os11g0600900 (Os11g0600900).
(2) D-Mannose 6-phosphate <=> D-Mannose 1-phosphate (R01818, EC 5.4.2.8). Catalysed by phosphomannomutase: (RAP-DB) Os04g0682300 (Os04g0682300).
(3) D-Mannose 1-phosphate <=> GDP-mannose. GTP + D-Mannose 1-phosphate <=> Diphosphate + GDP-mannose (R00885, EC 2.7.7.13). Catalysed by mannose-1-phosphate guanylyltransferase: (RAP-DB) Os01g0847200 (Os01g0847200), (RAP-DB) Os03g0208900 (Os03g0208900), (RAP-DB) Os03g0268400 (Os03g0268400).
(4) GDP-mannose <=> GDP-L-galactose (R00889, EC 5.1.3.18). Catalysed by GDP-D-mannose 3', 5'-epimerase: (RAP-DB) Os10g0417600 (Os10g0417600), (RAP-DB) Os11g0591100 (Os11g0591100).
(5) GDP-L-galactose <=> beta-L-Galactose 1-phosphate. GDP-L-galactose + D-Mannose 1-phosphate <=> beta-L-Galactose 1-phosphate + GDP-mannose (R07678, EC 2.7.7.69). Catalysed by GDP-L-galactose phosphorylase: Os01g0901300, Os12g0190000, Os12g0612100.
(6) beta-L-Galactose 1-phosphate <=> L-Galactose. beta-L-Galactose 1-phosphate + H2O <=> L-Galactose + Orthophosphate (R07674, EC 3.1.3.93). Catalysed by inositol-phosphate phosphatase / L-galactose 1-phosphate phosphatase: Os03g0587000; inositol-phosphate phosphatase / L-galactose 1-phosphate phosphatase / histidinol-phosphatase: Os07g0191000.
(7) L-Galactose <=> L-Galactono-1,4-lactone. L-Galactose + NAD+ <=> L-Galactono-1,4-lactone + NADH + H+ (R07675, EC 1.1.1.316). Catalysed by L-galactose dehydrogenase: Os12g0482700.
(8) L-Galactono-1,4-lactone <=> Ascorbate. L-Galactono-1,4-lactone + 2 Ferricytochrome c <=> Ascorbate + 2 Ferrocytochrome c + 2 H+ (R00640, EC 1.3.2.3). Catalysed by L-galactono-1,4-lactone dehydrogenase: Os11g0143500.

Gibberellin A12 biosynthesis, plants, GAPP => GA12 (module M00927, complete in this genome):
(1) Geranylgeranyl diphosphate <=> ent-Copalyl diphosphate (R02068, EC 5.5.1.13). Catalysed by ent-copalyl diphosphate synthase: Os02g0571100.
(2) ent-Copalyl diphosphate <=> ent-Kaurene. ent-Copalyl diphosphate <=> ent-Kaurene + Diphosphate (R05092, EC 4.2.3.19). Catalysed by ent-kaurene synthase: Os04g0611800.
(3) ent-Kaurene <=> Kaur-16-en-18-ol. ent-Kaurene + [Reduced NADPH---hemoprotein reductase] + Oxygen <=> Kaur-16-en-18-ol + [Oxidized NADPH---hemoprotein reductase] + H2O (R06291, EC 1.14.14.86). Catalysed by ent-kaurene oxidase: Os06g0569900, Os06g0570100, Os06g0570632.
(4) Kaur-16-en-18-ol <=> Kaur-16-en-18-al. Kaur-16-en-18-ol + [Reduced NADPH---hemoprotein reductase] + Oxygen <=> Kaur-16-en-18-al + [Oxidized NADPH---hemoprotein reductase] + 2 H2O (R06292, EC 1.14.14.86). Catalysed by ent-kaurene oxidase: Os06g0569900, Os06g0570100, Os06g0570632.
(5) Kaur-16-en-18-al <=> Kaur-16-en-18-oic acid. Kaur-16-en-18-al + [Reduced NADPH---hemoprotein reductase] + Oxygen <=> Kaur-16-en-18-oic acid + [Oxidized NADPH---hemoprotein reductase] + H2O (R06293, EC 1.14.14.86). Catalysed by ent-kaurene oxidase: Os06g0569900, Os06g0570100, Os06g0570632.
(6) Kaur-16-en-18-oic acid <=> ent-7alpha-Hydroxykaur-16-en-19-oic acid. Kaur-16-en-18-oic acid + [Reduced NADPH---hemoprotein reductase] + Oxygen <=> ent-7alpha-Hydroxykaur-16-en-19-oic acid + [Oxidized NADPH---hemoprotein reductase] + H2O (R06294, EC 1.14.14.107). Catalysed by ent-kaurenoic acid monooxygenase: Os06g0110000.
(7) ent-7alpha-Hydroxykaur-16-en-19-oic acid <=> Gibberellin A12 aldehyde. ent-7alpha-Hydroxykaur-16-en-19-oic acid + [Reduced NADPH---hemoprotein reductase] + Oxygen <=> Gibberellin A12 aldehyde + [Oxidized NADPH---hemoprotein reductase] + 2 H2O (R06295, EC 1.14.14.107). Catalysed by ent-kaurenoic acid monooxygenase: Os06g0110000.
(8) Gibberellin A12 aldehyde <=> Gibberellin A12. Gibberellin A12 aldehyde + [Reduced NADPH---hemoprotein reductase] + Oxygen <=> Gibberellin A12 + [Oxidized NADPH---hemoprotein reductase] + H2O (R06297, EC 1.14.14.107). Catalysed by ent-kaurenoic acid monooxygenase: Os06g0110000.

Gibberellin A4/A1 biosynthesis, plants, GA12/GA53 => GA4/GA1 (module M00928, complete in this genome):
(1) Gibberellin A12 <=> Gibberellin A15 open lactone. Gibberellin A12 + 2-Oxoglutarate + Oxygen <=> Gibberellin A15 open lactone + Succinate + CO2 (R06322, EC 1.14.11.12). Catalysed by gibberellin-44 dioxygenase: Os01g0883800, Os03g0856700, Os05g0421900, Os05g0422050.
(2) Gibberellin A15 open lactone <=> Gibberellin A24. Gibberellin A15 open lactone + 2-Oxoglutarate + Oxygen <=> Gibberellin A24 + Succinate + CO2 + H2O (R06323, EC 1.14.11.12). Catalysed by gibberellin-44 dioxygenase: Os01g0883800, Os03g0856700, Os05g0421900, Os05g0422050.
(3) Gibberellin A24 <=> Gibberellin A9. Gibberellin A24 <=> Gibberellin A9 + CO2 (R06326, EC 1.14.11.12). Catalysed by gibberellin-44 dioxygenase: Os01g0883800, Os03g0856700, Os05g0421900, Os05g0422050.
(4) Gibberellin A9 <=> Gibberellin A4. Gibberellin A9 + 2-Oxoglutarate + Oxygen <=> Gibberellin A4 + Succinate + CO2 (R06336, EC 1.14.11.15). Catalysed by gibberellin 3beta-dioxygenase: Os01g0177400, Os05g0178100.
(5) New starting compound: Gibberellin A53 <=> Gibberellin A44 diacid. Gibberellin A53 + 2-Oxoglutarate + Oxygen <=> Gibberellin A44 diacid + Succinate + CO2 (R05097, EC 1.14.11.12). Catalysed by gibberellin-44 dioxygenase: Os01g0883800, Os03g0856700, Os05g0421900, Os05g0422050.
(6) Gibberellin A44 diacid <=> Gibberellin A19. Gibberellin A44 diacid + 2-Oxoglutarate + Oxygen <=> Gibberellin A19 + Succinate + CO2 + H2O (R03806, EC 1.14.11.12). Catalysed by gibberellin-44 dioxygenase: Os01g0883800, Os03g0856700, Os05g0421900, Os05g0422050.
(7) Gibberellin A19 <=> Gibberellin A20. Gibberellin A19 + 2 2-Oxoglutarate + 2 Oxygen <=> Gibberellin A20 + 3 CO2 + 2 Succinate + H2O (R03807, EC 1.14.11.12). Catalysed by gibberellin-44 dioxygenase: Os01g0883800, Os03g0856700, Os05g0421900, Os05g0422050.
(8) Gibberellin A20 <=> Gibberellin A1. Gibberellin A20 + 2-Oxoglutarate + Oxygen <=> Gibberellin A1 + Succinate + CO2 (R03009, EC 1.14.11.15). Catalysed by gibberellin 3beta-dioxygenase: Os01g0177400, Os05g0178100.

Shikimate pathway, phosphoenolpyruvate + erythrose-4P => chorismate (module M00022, complete in this genome):
(1) Phosphoenolpyruvate + D-Erythrose 4-phosphate <=> 2-Dehydro-3-deoxy-D-arabino-heptonate 7-phosphate. Phosphoenolpyruvate + D-Erythrose 4-phosphate + H2O <=> 2-Dehydro-3-deoxy-D-arabino-heptonate 7-phosphate + Orthophosphate (R01826, EC 2.5.1.54). Catalysed by 3-deoxy-7-phosphoheptulonate synthase: Os03g0389700, Os07g0622200, Os08g0484500, Os10g0564400.
(2) 2-Dehydro-3-deoxy-D-arabino-heptonate 7-phosphate <=> 3-Dehydroquinate. 2-Dehydro-3-deoxy-D-arabino-heptonate 7-phosphate <=> 3-Dehydroquinate + Orthophosphate (R03083, EC 4.2.3.4). Catalysed by 3-dehydroquinate synthase: Os09g0539100.
(3) 3-Dehydroquinate <=> 3-Dehydroshikimate. 3-Dehydroquinate <=> 3-Dehydroshikimate + H2O (R03084, EC 4.2.1.10). Catalysed by 3-dehydroquinate dehydratase / shikimate dehydrogenase: Os01g0375200, Os01g0375500.
(4) 3-Dehydroshikimate <=> Shikimate. Shikimate + NADP+ <=> 3-Dehydroshikimate + NADPH + H+ (R02413, EC 1.1.1.25). Catalysed by 3-dehydroquinate dehydratase / shikimate dehydrogenase: Os01g0375200, Os01g0375500.
(5) Shikimate <=> Shikimate 3-phosphate. ATP + Shikimate <=> ADP + Shikimate 3-phosphate (R02412, EC 2.7.1.71). Catalysed by shikimate kinase: Os02g0749300, Os04g0640600, Os06g0225800.
(6) Shikimate 3-phosphate <=> 5-O-(1-Carboxyvinyl)-3-phosphoshikimate. Phosphoenolpyruvate + Shikimate 3-phosphate <=> Orthophosphate + 5-O-(1-Carboxyvinyl)-3-phosphoshikimate (R03460, EC 2.5.1.19). Catalysed by 3-phosphoshikimate 1-carboxyvinyltransferase: Os06g0133900.
(7) 5-O-(1-Carboxyvinyl)-3-phosphoshikimate <=> Chorismate. 5-O-(1-Carboxyvinyl)-3-phosphoshikimate <=> Chorismate + Orthophosphate (R01714, EC 4.2.3.5). Catalysed by chorismate synthase: Os03g0254800.

Ornithine biosynthesis, glutamate => ornithine (module M00028, complete in this genome):
(1) L-Glutamate <=> N-Acetyl-L-glutamate. Acetyl-CoA + L-Glutamate <=> CoA + N-Acetyl-L-glutamate (R00259, EC 2.3.1.1). Catalysed by glutamate N-acetyltransferase / amino-acid N-acetyltransferase: (RAP-DB) Os03g0279400 (Os03g0279400); amino-acid N-acetyltransferase: (RAP-DB) Os03g0431200 (Os03g0431200).
(2) N-Acetyl-L-glutamate <=> N-Acetyl-L-glutamate 5-phosphate. ATP + N-Acetyl-L-glutamate <=> ADP + N-Acetyl-L-glutamate 5-phosphate (R02649, EC 2.7.2.8). Catalysed by acetylglutamate kinase: (RAP-DB) Os02g0657600 (Os02g0657600), (RAP-DB) Os04g0550500 (Os04g0550500).
(3) N-Acetyl-L-glutamate 5-phosphate <=> N-Acetyl-L-glutamate 5-semialdehyde. N-Acetyl-L-glutamate 5-semialdehyde + Orthophosphate + NADP+ <=> N-Acetyl-L-glutamate 5-phosphate + NADPH + H+ (R03443, EC 1.2.1.38). Catalysed by N-acetyl-gamma-glutamyl-phosphate reductase: (RAP-DB) Os03g0617900 (Os03g0617900), (RAP-DB) Os10g0494200 (Os10g0494200).
(4) N-Acetyl-L-glutamate 5-semialdehyde <=> N-Acetylornithine. N-Acetylornithine + 2-Oxoglutarate <=> N-Acetyl-L-glutamate 5-semialdehyde + L-Glutamate (R02283, EC 2.6.1.11). Catalysed by acetylornithine aminotransferase: (RAP-DB) Os07g0461900 (Os07g0461900).
(5) N-Acetylornithine <=> L-Ornithine. N-Acetylornithine + H2O <=> Acetate + L-Ornithine (R00669, EC 3.5.1.14, 3.5.1.16). Catalysed by acetylornithine deacetylase: (RAP-DB) Os02g0690800 (Os02g0690800); aminoacylase: (RAP-DB) Os06g0210200 (Os06g0210200). Alternatively: N-Acetylornithine + L-Glutamate <=> L-Ornithine + N-Acetyl-L-glutamate (R02282, EC 2.3.1.35). Catalysed by glutamate N-acetyltransferase / amino-acid N-acetyltransferase: (RAP-DB) Os03g0279400.

Pyrimidine degradation, uracil => beta-alanine, thymine => 3-aminoisobutanoate (module M00046, complete in this genome):
(1) Uracil <=> 5,6-Dihydrouracil. 5,6-Dihydrouracil + NADP+ <=> Uracil + NADPH + H+ (R00978, EC 1.3.1.2). Catalysed by dihydropyrimidine dehydrogenase (NADP+): Os02g0736400.
(2) 5,6-Dihydrouracil <=> 3-Ureidopropionate. 5,6-Dihydrouracil + H2O <=> 3-Ureidopropionate (R02269, EC 3.5.2.2). Catalysed by dihydropyrimidinase: Os01g0807900.
(3) 3-Ureidopropionate <=> beta-Alanine. 3-Ureidopropionate + H2O <=> beta-Alanine + CO2 + Ammonia (R00905, EC 3.5.1.6). Catalysed by beta-ureidopropionase: Os07g0485100.
(4) New starting compound: Thymine <=> (R)-5,6-Dihydrothymine. (R)-5,6-Dihydrothymine + NADP+ <=> Thymine + NADPH + H+ (R01415, EC 1.3.1.2). Catalysed by dihydropyrimidine dehydrogenase (NADP+): Os02g0736400.
(5) (R)-5,6-Dihydrothymine <=> (R)-3-Ureidoisobutyrate. (R)-5,6-Dihydrothymine + H2O <=> (R)-3-Ureidoisobutyrate (R03055, EC 3.5.2.2). Catalysed by dihydropyrimidinase: Os01g0807900.
(6) (R)-3-Ureidoisobutyrate <=> (R)-3-Amino-2-methylpropanoate. (R)-3-Ureidoisobutyrate + H2O <=> (R)-3-Amino-2-methylpropanoate + CO2 + Ammonia (R04666, EC 3.5.1.6). Catalysed by beta-ureidopropionase: Os07g0485100.

C4-dicarboxylic acid cycle, NAD - malic enzyme type (module M00171, complete in this genome):
(1) Phosphoenolpyruvate <=> Oxaloacetate. Orthophosphate + Oxaloacetate <=> H2O + Phosphoenolpyruvate + CO2 (R00345, EC 4.1.1.31). Catalysed by phosphoenolpyruvate carboxylase: (RAP-DB) Os01g0110700 (Os01g0110700), (RAP-DB) Os01g0208700 (Os01g0208700), (RAP-DB) Os01g0758300 (Os01g0758300), (RAP-DB) Os02g0244700 (Os02g0244700), (RAP-DB) Os08g0366000 (Os08g0366000).
(2) Oxaloacetate <=> L-Aspartate. L-Aspartate + 2-Oxoglutarate <=> Oxaloacetate + L-Glutamate (R00355, EC 2.6.1.1). Catalysed by aspartate aminotransferase, chloroplastic: (RAP-DB) Os02g0797500 (Os02g0797500); aspartate aminotransferase, cytoplasmic: (RAP-DB) Os01g0760600 (Os01g0760600); aspartate aminotransferase, mitochondrial: (RAP-DB) Os02g0236000 (Os02g0236000), (RAP-DB) Os06g0548000 (Os06g0548000).
(3) L-Aspartate <=> Oxaloacetate. Reaction R00355 ((RAP-DB) Os02g0797500, (RAP-DB) Os01g0760600, (RAP-DB) Os02g0236000, (RAP-DB) Os06g0548000), as in step 2 of module M00171.
(4) Oxaloacetate <=> (S)-Malate. (S)-Malate + NAD+ <=> Oxaloacetate + NADH + H+ (R00342, EC 1.1.1.37). Catalysed by malate dehydrogenase: (RAP-DB) Os04g0551200 (Os04g0551200), (RAP-DB) Os10g0478200 (Os10g0478200); malate dehydrogenase: (RAP-DB) Os01g0649100 (Os01g0649100), (RAP-DB) Os01g0829800 (Os01g0829800), (RAP-DB) Os03g0773800 (Os03g0773800), (RAP-DB) Os05g0574400 (Os05g0574400), (RAP-DB) Os07g0630800 (Os07g0630800), (RAP-DB) Os08g0434300 (Os08g0434300), (RAP-DB) Os12g0632700 (Os12g0632700).
(5) (S)-Malate <=> Pyruvate. (S)-Malate + NAD+ <=> Pyruvate + CO2 + NADH + H+ (R00214, EC 1.1.1.39). Catalysed by malate dehydrogenase (decarboxylating): (RAP-DB) Os07g0496200 (Os07g0496200), (RAP-DB) Os10g0503500 (Os10g0503500).
(6) Pyruvate <=> L-Alanine. L-Alanine + 2-Oxoglutarate <=> Pyruvate + L-Glutamate (R00258, EC 2.6.1.2). Catalysed by alanine transaminase: (RAP-DB) Os07g0617800 (Os07g0617800), (RAP-DB) Os09g0433900 (Os09g0433900), (RAP-DB) Os10g0390500 (Os10g0390500), (RAP-DB) Os10g0390600 (Os10g0390600); glutamate--glyoxylate aminotransferase: (RAP-DB) Os07g0108300.
(7) L-Alanine <=> Pyruvate. Reaction R00258 ((RAP-DB) Os07g0617800, (RAP-DB) Os09g0433900, (RAP-DB) Os10g0390500, (RAP-DB) Os10g0390600, (RAP-DB) Os07g0108300), as in step 6 of module M00171.
(8) Pyruvate <=> Phosphoenolpyruvate. ATP + Pyruvate + Orthophosphate <=> AMP + Phosphoenolpyruvate + Diphosphate (R00206, EC 2.7.9.1). Catalysed by pyruvate, orthophosphate dikinase: Os03g0432100, (RAP-DB) Os05g0405000 (Os05g0405000).

Thiamine biosynthesis, plants, AIR (+ NAD+) => TMP/thiamine/TPP (module M00897, complete in this genome):
(1) Glycine + NAD+ <=> ADP-5-ethyl-4-methylthiazole-2-carboxylate. NAD+ + Glycine + [Protein]-L-cysteine <=> ADP-5-ethyl-4-methylthiazole-2-carboxylate + Nicotinamide + [Protein]-dehydroalanine + 3 H2O (R10685, EC 2.4.2.60). Catalysed by cysteine-dependent adenosine diphosphate thiazole synthase: Os07g0529600.
(2) ADP-5-ethyl-4-methylthiazole-2-carboxylate <=> 2-(2-Carboxy-4-methylthiazol-5-yl)ethyl phosphate. Reaction R10711. No gene is listed for this step.
(3) New starting compound: Aminoimidazole ribotide <=> 4-Amino-2-methyl-5-(phosphooxymethyl)pyrimidine. Aminoimidazole ribotide + S-Adenosyl-L-methionine <=> 4-Amino-2-methyl-5-(phosphooxymethyl)pyrimidine + 5'-Deoxyadenosine + L-Methionine + Formate + CO (R03472, EC 4.1.99.17). Catalysed by phosphomethylpyrimidine synthase: Os03g0679700.
